Pertussis - Bordetella pertussis CS
KEGG pathway bpc05133
Organism: Bordetella pertussis CS (Prokaryotes > Bacteria > Betaproteobacteria > Bordetella)
The steps and any description are KEGG's general ones. This genome's genes are matched to them by orthology.
Class: Human Diseases > Infectious disease: bacterial

Pertussis, also known as whooping cough, is an acute respiratory infectious disease caused by a bacteria called Bordetella Pertussis. The characteristic symptoms are paroxysmal cough, inspiratory wheezing and post-tussive vomiting. Following the inhalation of respiratory secretions from an infected individual, bacteria enter the upper respiratory tract and adhere to epithelial cells. Several adhesion factors have been implicated: the filamentous hemagglutinin (FHA), fimbriae, and pertactin (Prn). Pertussis toxin (Ptx) and adenylate cyclase toxin (ACT) have been identified so far as major protein toxins of B. pertussis. PTX is a hexameric AB5-type exotoxin. Catalytic A subunit catalyzes the ADP-ribosylation of the Gi subunits of the heterotrimeric G protein, then inhibits multiple downstream pathways. ACT is able to penetrate the cytoplasmic membrane of host cells and becomes activated through the cleavage and the binding of calmodulin (CaM). Activated ACT converts ATP to cyclic AMP and subverts cellular signaling pathways.

Interactions and regulation (reference wiring, genes placed by orthology)
- Key: -> activation, -| inhibition, => induced expression, =| repressed expression, --- binding, -+- dissociation, ..> indirect effect, -/- lost interaction, ... state change.
- Magnesium sulfate is linked to bvgS (relation type not given)
- bvgS -> bvgA (phosphorylation)
- Nicotinate is linked to bvgS (relation type not given)
- fim2/fim3/fimX is linked to Heparin (relation type not given)
- fhaC -> fhaB/fhaS/fhaL
- fhaB/fhaS/fhaL is linked to Glycolipid (relation type not given)
- sphB1 -> fhaB/fhaS/fhaL
- the complex of cyaD + cyaB + cyaE -> cyaA (indirect effect)
- ATP is linked to cyaA (relation type not given)
- cyaA is linked to 3',5'-Cyclic AMP (relation type not given)
- cyaC -> cyaA

Genes
- prn (BPTD_1047): pertactin precursor [K12681]
- fim2 (BPTD_1112): serotype 2 fimbrial subunit precursor [K07345]
- fim3 (BPTD_1550): serotype 3 fimbrial subunit precursor [K07345]
- fimX (BPTD_2631): fimbrial protein [K07345]
- fimC (BPTD_1855): outer membrane usher protein precursor [K07347]
- fimD (BPTD_1856): fimbrial adhesin [K07347]
- fhaC (BPTD_1857): hemolysin activator-like protein [K07326]
- sphB1 (BPTD_0214): autotransporter subtilisin-like protease [K12688; EC 3.4.21.-]
- fhaB (BPTD_1852): filamentous hemagglutinin/adhesin [K15125]
- fhaS (BPTD_2625): adhesin [K15125]
- fhaL (BPTD_2876): adhesin [K15125]
- cyaB (BPTD_0762): cyclolysin secretion ATP-binding protein [K11004]
- cyaD (BPTD_0763): cyclolysin secretion protein [K11003]
- cyaE (BPTD_0764): cyclolysin secretion protein [K12340]
- cyaC (BPTD_0760): cyclolysin-activating lysine-acyltransferase [K07389; EC 2.3.1.-]
- cyaA (BPTD_0761): bifunctional hemolysin-adenylate cyclase precursor [K22944; EC 4.6.1.1]
- brkA (BPTD_3444): serum resistance protein [K12683]
- pagP (BPTD_2973): palmitoyl transferase [K12973; EC 2.3.1.251]
- ptxA (BPTD_3726): toxin subunit 1 [K11023; EC 2.4.2.-]
- ptxB (BPTD_3727): toxin subunit 2 [K11024]
- ptxC (BPTD_3730): toxin subunit 3 [K11025]
- ptxD (BPTD_3728): toxin subunit 4 [K11026]
- ptxE (BPTD_3729): toxin subunit 5 [K11027]
- BPTD_0512: hypothetical protein [K15126]
- bvgS (BPTD_1850): virulence sensor protein [K07679; EC 2.7.13.3]
- bvgA (BPTD_1851): virulence factors transcription regulator [K07690]

Compounds on the reference map, across all species
ATP; Calcium cation; Potassium cation; Nicotinate; Lipopolysaccharide; Heparin; 3',5'-Cyclic AMP; Glycolipid; Magnesium sulfate; Lipooligosaccharide

Modules complete in this genome
- Pertussis pathogenicity signature, pertussis toxin (M00574)
- Pertussis pathogenicity signature, T1SS (M00575)

Related pathways
- Two-component system; Bacterial secretion system
